# Non-homologous end-joining - Pseudomonas sp. VLB120
KEGG pathway psv03450
Organism: Pseudomonas sp. VLB120 (Prokaryotes > Bacteria > other Gammaproteobacteria > Pseudomonas)
The steps and any description are KEGG's general ones. This genome's genes are matched to them by orthology.
Only part of this genome's gene assignments is listed here.
Class: Genetic Information Processing > Replication and repair

## Genes
  ligD (PVLB_14550): ATP-dependent DNA ligase [K01971; EC 6.5.1.1]
